ECOR71_model (tsuruubi/ECORMA), a genome-scale metabolic model of an organism or community that the file does not name: subsystems with one or two reactions
The model file names no subsystems; reactions are grouped by the subsystem or pathway that their identifiers have in BiGG, VMH, KEGG or MetaCyc, so a group may be only a fragment of its pathway.

1. R Propane 1 2 diol dehydratase
   (R)-Propane-1,2-diol => H2O + Propanal  (cytosol)
Subsystem: 1 2 Propanediol Catabolism

1. Dehydrogluconokinase, EC 2.7.1.13
   2-Dehydro-D-gluconate + ATP + 2 H+ => 6-Phospho-2-dehydro-D-gluconate + ADP  (cytosol)
   Genes: ECOR71_cds_0768
2. Phosphogluconate 2 dehydrogenase, EC 1.1.1.43
   6-Phospho-2-dehydro-D-gluconate + Nicotinamide adenine dinucleotide phosphate - reduced <=> 6-Phospho-D-gluconate + 2 H+ + Nicotinamide adenine dinucleotide phosphate  (cytosol)
Subsystem: Glycolysis

1. 3-Aminopropanoate 2-oxoglutarate aminotransferase
   2-Oxoglutarate + Beta-Alanine <=> L-Glutamate + Malonate semialdehyde  (cytosol)
Subsystem: Alanine, aspartate and glutamate metabolism

1. 3 Hydroxyacyl ACPCoA Transacylase
   (R)-3-Hydroxyoctanoyl-[acyl-carrier protein] + Coenzyme A <=> Acyl carrier protein + (R)-Hydroxyoctanoyl-CoA  (cytosol)
2. 3 hydroxyacyl Coa dehydratase   3R  3 hydroxyoctanoyl CoA
   (R)-Hydroxyoctanoyl-CoA <=> H2O + Trans-Oct-2-enoyl-CoA  (cytosol)
Subsystem: PHAs Metabolism

1. 3-oxoadipyl-CoA thiolase, EC 2.3.1.16, 2.3.1.174
   Coenzyme A + 3-Oxoadipyl-CoA => Acetyl-CoA + Succinyl-CoA  (cytosol)
   Genes: ECOR71_cds_0299 or ECOR71_cds_1839
Subsystem: Benzoate degradation

1. 6 aminopenicillanic acid transport via outer membrane porin
   6 Aminopenicillanic acid [extracellular space] <=> 6 Aminopenicillanic acid [periplasm]
   Genes: ECOR71_cds_1053 or ECOR71_cds_1610 or ECOR71_cds_1817 or ECOR71_cds_4083
2. Penicillin transport via outer membrane porin
   Penicillin G C16H18N2O4S [extracellular space] <=> Penicillin G C16H18N2O4S [periplasm]
   Genes: ECOR71_cds_1053 or ECOR71_cds_1610 or ECOR71_cds_1817 or ECOR71_cds_4083
Subsystem: penicillin breakdown

1. Acetolactate synthase, EC 2.2.1.6
   H+ + Pyruvate + Thiamine diphosphate => CO2 + Hydroxy ethyl Thiamin diphosphate  (cytosol)
2. Glyceraldehyde-3-phosphate dehydrogenase
   Glyceraldehyde 3-phosphate + Nicotinamide adenine dinucleotide + Phosphate => 3-Phospho-D-glyceroyl phosphate + Nicotinamide adenine dinucleotide - reduced + H+  (cytosol)
   Genes: ECOR71_cds_1852
Subsystem: Energy Production and Conversion

1. Acyl-CoA dehydrogenase (hexadecanoyl-CoA)
   Nicotinamide adenine dinucleotide + Palmitoyl-CoA (n-C16:0CoA) <=> H+ + Trans-Hexadec-2-enoyl-CoA + Nicotinamide adenine dinucleotide - reduced  (cytosol)
   Genes: ECOR71_cds_4067
Subsystem: Lipids

1. Acid phosphatase (FMN), EC 3.1.3.102, 3.1.3.2
   FMN C17H19N4O9P + H2O => Phosphate + Riboflavin C17H20N4O6  (cytosol)
   Genes: ECOR71_cds_0969 or ECOR71_cds_2338 or ECOR71_cds_3655 or ECOR71_cds_4468 or ECOR71_cds_4483
Subsystem: Riboflavin metabolism

1. Adenosylcobinamide-phosphate synthase, EC 6.3.1.10
   Adenosyl-cobyric acid + D-1-Aminopropan-2-ol O-phosphate + ATP => Adenosyl cobinamide phosphate + ADP + H+ + Phosphate  (cytosol)
Subsystem: Vitamins and Cofactor Biosynthesis

1. MNXR85327, EC 3.5.1.90
   Adenosyl cobinamide + H2O <=> Adenosyl-cobyric acid + 1-Aminopropan-2-ol  (cytosol)
Subsystem: Vitamins & Cofactor Biosynthesis

1. ADPglucose diphosphatase, EC 3.6.1.13, 3.6.1.21, 3.6.1.9
   ADPglucose + H2O => AMP + D-Glucose 1-phosphate + 2 H+  (cytosol)
Subsystem: Nucleotides

1. Selenate adenylyltransferase, EC 2.7.7.4
   ATP + H+ + Selenate => Adenylylselenate + Diphosphate  (cytosol)
2. Adenylyl-selenate kinase, EC 2.7.1.25
   Adenylylselenate + ATP => 3'-Phosphoadenylylselenate + ADP + H+  (cytosol)
Subsystem: Selenoamino acid metabolism

1. 4 amino 5 hydroxymethyl 2 methylpyrimidine synthetase
   5-amino-1-(5-phospho-D-ribosyl)imidazole + H2O => 4-Amino-5-hydroxymethyl-2-methylpyrimidine + Glycolaldehyde + 0.5 O2 + Phosphate  (cytosol)
   Genes: ECOR71_cds_1609
Subsystem: Coenzymes and prosthetic groups

1. Alcohol dehydrogenase  glycerol  NADP, EC 1.1.1.2, 1.1.1.21, 1.1.1.372, 1.1.1.72
   D-Glyceraldehyde + H+ + Nicotinamide adenine dinucleotide phosphate - reduced <=> Glycerol + Nicotinamide adenine dinucleotide phosphate  (cytosol)
   Genes: ECOR71_cds_0642 or ECOR71_cds_1939
2. Dihydroxyacetone kinase, EC 2.7.1.29
   ATP + Dihydroxyacetone => ADP + Dihydroxyacetone phosphate + H+  (cytosol)
   Genes: ECOR71_cds_1130
Subsystem: Glycerolipid metabolism

1. Aldehyde dehydrogenase  formaldehyde  NAD, EC 1.2.1.46
   Formaldehyde + H2O + Nicotinamide adenine dinucleotide => Formate + 2 H+ + Nicotinamide adenine dinucleotide - reduced  (cytosol)
   Genes: ECOR71_cds_3316
Subsystem: Redox Metabolism

1. Amidase, EC 3.5.1.4
   Acetamide + H2O => Acetate + Ammonium  (cytosol)
   Genes: ECOR71_cds_4065
2. Choline dehydrogenase, EC 1.1.1.1
   Choline + Nicotinamide adenine dinucleotide => Betaine aldehyde + H+ + Nicotinamide adenine dinucleotide - reduced  (cytosol)
   Genes: ECOR71_cds_2046 or ECOR71_cds_3232 or ECOR71_cds_3535
Subsystem: Other Amino Acid Metabolism

1. Adenosine 5'-phosphosulfate reductase;, EC 1.8.4.10
   Adenosine 5'-phosphosulfate + Reduced thioredoxin => AMP + 2 H+ + Sulfite + Oxidized thioredoxin  (cytosol)
   Genes: ECOR71_cds_2387
2. PAPSSH, EC 3.6.2.2
   2 H+ + Adenosine 3',5'-bisphosphate + Sulfate <=> H2O + 3'-Phosphoadenylyl sulfate  (cytosol)
Subsystem: Sulfur metabolism

1. Arsenite transporter via proton antiport  periplasm
   Arsenite [cytosol] + H+ [periplasm] => Arsenite [periplasm] + H+ [cytosol]
   Genes: ECOR71_cds_0943
Subsystem: Heavy Metal Tolerance

1. Betaine-aldehyde dehydrogenase, EC 1.2.1.8
   Betaine aldehyde + H2O + Nicotinamide adenine dinucleotide => Glycine betaine + 2 H+ + Nicotinamide adenine dinucleotide - reduced  (cytosol)
   Genes: ECOR71_cds_2045
Subsystem: Glycine, serine and threonine metabolism

1. Beta-ureidopropionase, EC 3.5.1.6
   N-Carbamoyl-beta-alanine + H2O + 2 H+ => Beta-Alanine + CO2 + Ammonium  (cytosol)
   Genes: ECOR71_cds_3237
2. Nucleoside-triphosphatase (UTP), EC 3.1.3.2, 3.6.1.15, 3.6.1.39, 3.6.1.5
   H2O + UTP => H+ + Phosphate + UDP  (cytosol)
   Genes: ECOR71_cds_4431
Subsystem: Pyrimidine metabolism

1. Catalase, EC 1.11.1.21, 1.11.1.6
   2 Hydrogen peroxide => 2 H2O + O2  (cytosol)
   Genes: ECOR71_cds_0728 or ECOR71_cds_3833
2. Superoxide dismutase, EC 1.15.1.1
   2 H+ + 2 Superoxide anion => Hydrogen peroxide + O2  (cytosol)
   Genes: ECOR71_cds_0651 or ECOR71_cds_2929
Subsystem: ROS Detoxification

1. Cellulose synthase  UDP forming
   H2O [cytosol] + 4 UDPglucose [cytosol] => Cellulose (n=4 repeating units) [periplasm] + 4 H+ [cytosol] + 4 UDP [cytosol]
   Genes: ECOR71_cds_4246 and ECOR71_cds_4247 and ECOR71_cds_4249
2. Endo 1 4 D glucanase cellolose
   Cellulose (n=4 repeating units) + H2O => 2 Cellobiose  (periplasm)
   Genes: ECOR71_cds_4248
Subsystem: Cell Envelope Biosynthesis, Cellulose Metabolism

1. Cyanide sulfurtransferase, EC 2.8.1.1
   Hydrogen cyanide + Thiosulfate => H+ + Sulfite + Thiocyanate  (cytosol)
   Genes: ECOR71_cds_1417 or ECOR71_cds_2633 or ECOR71_cds_4052 or ECOR71_cds_4202 or ECOR71_cds_4541
Subsystem: Sulfite metabolism

1. 2 5 diketo D gluconate reductase
   2,5-diketo-D-gluconate + H+ + Nicotinamide adenine dinucleotide phosphate - reduced => 2-Dehydro-D-gluconate + Nicotinamide adenine dinucleotide phosphate  (cytosol)
   Genes: ECOR71_cds_1843
Subsystem: Alternate Carbon, Ascorbate and Aldarate Metabolism

1. Deoxyribokinase
   ATP + Deoxyribose => 2-Deoxy-D-ribose 5-phosphate + ADP + H+  (cytosol)
   Genes: ECOR71_cds_3446
2. 5-Methylcytosine aminohydrolase, EC 3.5.4.1
   5-Methylcytosine + H2O + H+ => Ammonium + Thymine  (cytosol)
   Genes: ECOR71_cds_1455
Subsystem: Nucleotide Metabolism

1. Fatty-acid--CoA ligase (octanoate), EC 6.2.1.3
   ATP + Coenzyme A + Octanoate (n-C8:0) => AMP + Octanoyl-CoA (n-C8:0CoA) + Diphosphate  (cytosol)
Subsystem: Fatty acid activation

1. Menaquinone:FAD oxidoreductase
   Flavin adenine dinucleotide reduced + Menaquinone 8 => Flavin adenine dinucleotide oxidized + Menaquinol 8  (cytosol)
   Genes: ECOR71_cds_0519 or ECOR71_cds_0693 or (ECOR71_cds_0519 and ECOR71_cds_2508)
Subsystem: Energy Metabolism

1. Fatty acid synthase  n C120, EC 2.3.1.85
   Decanoate (n-C10:0) + 3 H+ + Malonyl CoA + 2 Nicotinamide adenine dinucleotide phosphate - reduced => CO2 + Coenzyme A + Dodecanoate (n-C12:0) + H2O + 2 Nicotinamide adenine dinucleotide phosphate  (cytosol)
2. PLCD
   H2O + Phosphatidyl 1D myo inositol => 1,2-Diacyl-sn-glycerol (dihexadecanoyl, n-C16:0) + H+ + 1D-myo-Inositol 1-phosphate  (cytosol)
Subsystem: Fatty Acid Metabolism

1. Fatty acid biosynthesis (n-C14:1)
   Dodecanoyl-ACP (n-C12:0ACP) + 2 H+ + Malonyl-[acyl-carrier protein] + Nicotinamide adenine dinucleotide phosphate - reduced => Acyl carrier protein + CO2 + H2O + Nicotinamide adenine dinucleotide phosphate + Cis-tetradec-7-enoyl-[acyl-carrier protein] (n-C14:1)  (cytosol)
   Genes: ECOR71_cds_1325
Subsystem: Fatty acid synthesis

1. Formate dehydrogenase, EC 1.2.1.2
   Formate + Nicotinamide adenine dinucleotide => CO2 + Nicotinamide adenine dinucleotide - reduced  (cytosol)
   Genes: ECOR71_cds_2605 or ECOR71_cds_2942 or ECOR71_cds_2948
Subsystem: Methane metabolism

1. FmnRD dependent monooxygenase  methanesulfonate
   Flavin mononucleotide reduced C17H21N4O9P + Methanesulfonate + O2 => Formaldehyde + FMN C17H19N4O9P + H2O + H+ + Sulfite  (cytosol)
2. Sulfite reductase  NADPH2, EC 1.8.1.2
   3 H2O + Hydrogen sulfide + 3 Nicotinamide adenine dinucleotide phosphate <=> 5 H+ + 3 Nicotinamide adenine dinucleotide phosphate - reduced + Sulfite  (cytosol)
   Genes: ECOR71_cds_1679
Subsystem: Phosphate and sulfur

1. FMN reductase  NADPH dependent
   FMN C17H19N4O9P + H+ + Nicotinamide adenine dinucleotide phosphate - reduced => Flavin mononucleotide reduced C17H21N4O9P + Nicotinamide adenine dinucleotide phosphate  (cytosol)
   Genes: ECOR71_cds_0976
Subsystem: Membrane bioenergetics

1. Aldose 1-epimerase (galactose), EC 5.1.3.3
   Beta D-Galactose => D-Galactose  (cytosol)
   Genes: ECOR71_cds_2960
Subsystem: Galactose metabolism

1. GALt2_3
   Beta D-Galactose [extracellular space] + H+ [extracellular space] => Beta D-Galactose [cytosol] + H+ [cytosol]
2. D sorbitol transport in via proton symport
   H+ [extracellular space] + D-Sorbitol [extracellular space] => H+ [cytosol] + D-Sorbitol [cytosol]
   Genes: ECOR71_cds_1778
Subsystem: Secondary transporters

1. GCDH
   Glutaryl-CoA mitochondria <=> Crotonoyl-CoA + CO2 + H+  (cytosol)
Subsystem: Lysine degradation

1. GDOCBIK
   Adenosyl cobinamide + GTP <=> Adenosyl cobinamide phosphate + GDP + H+  (cytosol)
Subsystem: Vitamin B12 and protoheme metabolism

1. Glycolate oxidase, EC 1.1.3.15
   Glycolate + O2 => Glyoxylate + Hydrogen peroxide  (cytosol)
   Genes: ECOR71_cds_0681
Subsystem: Glyoxylate and dicarboxylate metabolism

1. Glutathione peridoxase, EC 1.11.1.9
   2 Reduced glutathione + Hydrogen peroxide => Oxidized glutathione + 2 H2O  (cytosol)
   Genes: ECOR71_cds_0706
Subsystem: Glutathione metabolism

1. Aldose 1-epimerase, EC 5.1.3.3
   Alpha D-glucose <=> D-Glucose  (cytosol)
   Genes: ECOR71_cds_2960
2. Ribokinase reversible
   ATP + D-Ribose => ADP + Alpha-D-Ribose 5-phosphate + H+  (cytosol)
   Genes: ECOR71_cds_3446
Subsystem: Carbohydrate Metabolism

1. Inositol 2-dehydrogenase, EC 1.1.1.18
   Myo-Inositol + Nicotinamide adenine dinucleotide => 2-Inosose + H+ + Nicotinamide adenine dinucleotide - reduced  (cytosol)
   Genes: ECOR71_cds_3666
Subsystem: Central Metabolism

1. Manose epimerase
   D-Mannose <=> D-Glucose  (cytosol)
Subsystem: Alternate Carbon

1. MCBTS3
   ATP + (R)-3-Hydroxybutanoate + 2 L-Lysine + 2 Nicotinamide adenine dinucleotide phosphate + 3.5 O2 + Octanoyl-CoA (n-C8:0CoA) + Salicylate + L-Serine => ADP + Carboxymycobactin T (R=8 carbon, final carbon is carboxyl group) + CO2 + Coenzyme A + 5 H2O + 2 H+ + 2 Nicotinamide adenine dinucleotide phosphate - reduced + Phosphate  (cytosol)
   Genes: ECOR71_cds_3466
Subsystem: Membrane Metabolism

1. METRR
   L-Methionine <=> D-Methionine  (cytosol)
Subsystem: Cysteine and methionine metabolism

1. NAD diphosphatase, peroxisomal
   H2O + Nicotinamide adenine dinucleotide <=> AMP + NMN + 2 H+  (cytosol)
   Genes: ECOR71_cds_1789
Subsystem: Lipid Metabolism

1. Ammomnium proton dissociation
   H+ + Ammonia <=> Ammonium  (cytosol)
   Genes: none (spontaneous)
Subsystem: Other

1. Nucleoside-triphosphatase (ATP), EC 3.6.1.15, 3.6.1.3, 3.6.1.5, 3.6.1.8, 3.6.3.1, 3.6.3.10, 3.6.3.11, 3.6.3.12, 3.6.3.14, 3.6.3.15, 3.6.3.16, 3.6.3.17, 3.6.3.18, 3.6.3.19, 3.6.3.2, 3.6.3.20, 3.6.3.21, 3.6.3.22, 3.6.3.23, 3.6.3.24, 3.6.3.25, 3.6.3.26, 3.6.3.27, 3.6.3.28, 3.6.3.29, 3.6.3.3, 3.6.3.30, 3.6.3.31, 3.6.3.32, 3.6.3.33, 3.6.3.34, 3.6.3.35, 3.6.3.36, 3.6.3.37, 3.6.3.38, 3.6.3.39, 3.6.3.4, 3.6.3.40, 3.6.3.41, 3.6.3.42, 3.6.3.43, 3.6.3.44, 3.6.3.46, 3.6.3.47, 3.6.3.48, 3.6.3.49, 3.6.3.5, 3.6.3.50, 3.6.3.51, 3.6.3.52, 3.6.3.53, 3.6.3.54, 3.6.3.6, 3.6.3.7, 3.6.3.8, 3.6.3.9, 3.6.4.1, 3.6.4.10, 3.6.4.11, 3.6.4.12, 3.6.4.13, 3.6.4.2, 3.6.4.3, 3.6.4.4, 3.6.4.5, 3.6.4.6, 3.6.4.7, 3.6.4.8, 3.6.4.9
   ATP + H2O => ADP + H+ + Phosphate  (cytosol)
   Genes: ECOR71_cds_0545 or ECOR71_cds_1288 or ECOR71_cds_3262
2. ATP maintenance requirement, EC 3.6.1.15, 3.6.1.3, 3.6.1.5
   ATP + H2O => ADP + H+ + Phosphate  (cytosol)
Subsystem: Biomass and maintenance functions

1. 2-oxoisovalerate dehydrogenase (acylating; 4-methyl-2-oxopentaoate), EC 1.2.1.25
   4-Methyl-2-oxopentanoate + Coenzyme A + Nicotinamide adenine dinucleotide <=> CO2 + Isovaleryl-CoA + Nicotinamide adenine dinucleotide - reduced  (cytosol)
Subsystem: Valine, leucine and isoleucine degradation

1. Pyruvate dehydrogenase (lipoamide), EC 1.2.4.1
   H+ + Lipoamide + Pyruvate => S-Acetyldihydrolipoamide + CO2  (cytosol)
2. Pyruvate dehydrogenase (dihydrolipoamide) reversible, EC 2.3.1.12, 2.3.1.168
   S-Acetyldihydrolipoamide + Coenzyme A <=> Acetyl-CoA + Dihydrolipoamide  (cytosol)
Subsystem: Gluconeogenesis

1. Pyruvate dehydrogenase (dihydrolipoamide dehydrogenase) reversible, EC 1.8.1.4
   Dihydrolipoamide + Nicotinamide adenine dinucleotide => H+ + Lipoamide + Nicotinamide adenine dinucleotide - reduced  (cytosol)
   Genes: ECOR71_cds_2054
Subsystem: TCA cycle

1. Phenethylamine oxidase, EC 1.4.3.21, 1.4.3.22, 1.4.3.4, 1.4.3.6
   H2O + O2 + Phenethylamine => Hydrogen peroxide + Ammonium + Phenylacetaldehyde  (cytosol)
2. Phenylpyruvate:oxygen oxidoreductase (hydroxylating,decarboxylating), EC 1.13.11.27
   O2 + Phenylpyruvate => 2-Hydroxyphenylacetate + CO2  (cytosol)
   Genes: ECOR71_cds_2477
Subsystem: Phenylalanine metabolism

1. Phenethylamine pqq  oxidoreductase  deaminating
   H2O + Phenethylamine + Pyrroloquinoline-quinone => Ammonium + Phenylacetaldehyde + Reduced pyrroloquinoline-quinone  (periplasm)
   Genes: ECOR71_cds_3642
Subsystem: Aromatic Compounds Degradation, Phenylacetyl CoA Catabolom

1. L Phenylalanine tetrahydrobiopterinoxygen oxidoreductase  Tetrahydromonapterin
   O2 + L-Phenylalanine + Tetrahydromonapterin => Dihydromonapterin + H2O + L-Tyrosine  (cytosol)
Subsystem: Aromatic Compounds Degradation, Homogentisate pathway

1. Pseudouridylate synthase
   Alpha-D-Ribose 5-phosphate + Uracil => H2O + Pseudouridine 5 phosphate  (cytosol)
   Genes: ECOR71_cds_4409
Subsystem: Translation

1. Phospho-threonine phosphatase
   H2O + L-Threonine O-3-phosphate <=> Phosphate + L-Threonine  (cytosol)
Subsystem: Amino Acid Metabolism

1. Quinate dehydrogenase  NADP
   Nicotinamide adenine dinucleotide phosphate + Quinate <=> 3-Dehydroquinate + H+ + Nicotinamide adenine dinucleotide phosphate - reduced  (cytosol)
Subsystem: Phenylalanine, tyrosine and tryptophan biosynthesis

1. Raffinose hydrolyzing enzyme, EC 3.2.1.26
   H2O + Raffinose => D-Fructose + Melibiose  (cytosol)
   Genes: ECOR71_cds_2145
Subsystem: Raffinose Metabolism

1. Salicylate synthase, EC 4.2.99.21
   Isochorismate => Pyruvate + Salicylate  (cytosol)
   Genes: ECOR71_cds_3471
Subsystem: siderophore biosynthesis

1. D sorbitol dehydrogenase  D fructose producing, EC 1.1.1.14, 1.1.1.15
   Nicotinamide adenine dinucleotide + D-Sorbitol => D-Fructose + H+ + Nicotinamide adenine dinucleotide - reduced  (cytosol)
   Genes: ECOR71_cds_0770 or ECOR71_cds_0772
Subsystem: Fructose and mannose metabolism

1. D-sorbitol transport via PEP:Pyr PTS
   Phosphoenolpyruvate [cytosol] + D-Sorbitol [extracellular space] => Pyruvate [cytosol] + D-Sorbitol 6-phosphate [cytosol]
   Genes: ECOR71_cds_2165 or ECOR71_cds_3838
2. TGTpts
   Phosphoenolpyruvate [cytosol] + Tagatose [extracellular space] => Pyruvate [cytosol] + D-Tagatose 6-phosphate [cytosol]
   Genes: ECOR71_cds_2937
Subsystem: PEP-dependent transporter

1. Superoxide dismutase, EC 1.15.1.1
   2 H+ + 2 Superoxide anion => Hydrogen peroxide + O2  (periplasm)
   Genes: ECOR71_cds_0641
Subsystem: superoxide radicals degradation

1. Thiaminase, EC 3.5.99.2
   H2O + Thiamin => 4-Amino-5-hydroxymethyl-2-methylpyrimidine + 4-Methyl-5-(2-hydroxyethyl)-thiazole + H+  (cytosol)
Subsystem: Thiamine metabolism

1. Tryptophan transaminase, EC 2.6.1.27
   2-Oxoglutarate + L-Tryptophan <=> L-Glutamate + Indolepyruvate  (cytosol)
   Genes: ECOR71_cds_1168
Subsystem: Tryptophan metabolism

1. UDP-N-acetyl-D-glucosamine 2-epimerase (Hydrolysis), EC 3.2.1.183, 5.1.3.14, 5.1.3.7
   H2O + UDP-N-acetyl-D-glucosamine <=> N-Acetyl-D-mannosamine + H+ + UDP  (cytosol)
   Genes: ECOR71_cds_1446
Subsystem: Aminosugar metabolism

1. Uricase, EC 1.7.3.3
   2 H2O + O2 + Urate => Allantoin + CO2 + Hydrogen peroxide  (cytosol)
Subsystem: Nucleotides and nucleic acids

1. Cation Diffusion Facilitator (Cdf) Tcdb:2.A.4.2.3
   Zinc [extracellular space] => Zinc [cytosol]
   Genes: ECOR71_cds_2796
Subsystem: Channel-type facilitator